Fluorobenzoate degradation in Escherichia coli KTE39
Subsystem of AGORA2 Escherichia coli KTE39, a genome-scale metabolic model of Escherichia coli KTE39, version 2.01. It holds 3 reactions and 1 gene.

reaction | equation | compartment | EC | gene rule | PMID
3-fluorocyclohexadiene-cis,cis-1,2-diol-1-carboxylate:NAD+oxidoreductase (decarboxylating) | 3-Fluorocyclohexadiene-cis,cis-1,2-diol-1-carboxylate + NAD+ -> 3-Fluorocatechol + CO2 + NADH | cytosol | - | WP_000347672.1 | -
4-fluorocyclohexadiene-cis,cis-1,2-diol-1-carboxylate:NAD+oxidoreductase (decarboxylating) | 4-Fluorocyclohexadiene-cis,cis-1,2-diol-1-carboxylate + NAD+ <-> 4-Fluorocatechol + CO2 + NADH | cytosol | - | WP_000347672.1 | -
5-Fluorocyclohexadiene-cis,cis-1,2-diol-1-carboxylate:NAD+oxidoreductase (decarboxylating) | 5-Fluorocyclohexadiene-cis,cis-1,2-diol-1-carboxylate + NAD+ <-> 4-Fluorocatechol + CO2 + NADH | cytosol | - | WP_000347672.1 | -